One subsystem of I49 (AGStecher/OMM12-Resource), a genome-scale metabolic model of Limosilactobacillus reuteri: 5 reactions and 4 genes.

reaction | equation | compartment | EC | gene rule | PMID
murein D,D-carboxypeptidase (murein5p5p) (periplasm) | H2O + two linked disacharide pentapeptide murein units (uncrosslinked, middle of chain) ⇌ D-Alanine + two linked disacharide pentapeptide and tetrapeptide murein units (uncrosslinked, middle of chain) | cytosol | 3.4.16.4 | QQR14430_1 or QQR14483_1 or QQR14772_1 or QQR15008_1 | -
murein D,D-carboxypeptidase (murein5px4p) (periplasm) | D-Alanine + two disacharide linked murein units, tetrapeptide corsslinked tetrapeptide (A2pm->D-ala) (middle of chain) → H2O + two disacharide linked murein units, pentapeptide crosslinked tetrapeptide (A2pm->D-ala) (middle of chain) | cytosol | 3.4.16.4 | QQR14430_1 or QQR14483_1 or QQR14772_1 or QQR15008_1 | -
murein D,D-carboxypeptidase (murein5px4px4p) (periplasm) | D-Alanine + three disacharide linked murein units (tetrapeptide crosslinked tetrapeptide (A2pm->D-ala) & tetrapeptide corsslinked tetrapeptide (A2pm->D-ala)) (middle of chain) → H2O + three disacharide linked murein units (pentapeptide crosslinked tetrapeptide (A2pm->D-ala) tetrapeptide corsslinked tetrapeptide (A2pm->D-ala)) (middle of chain) | cytosol | 3.4.16.4 | QQR14430_1 or QQR14483_1 or QQR14772_1 or QQR15008_1 | -
murein D,D-carboxypeptidase (murein5p4p) (periplasm) | H2O + two linked disacharide pentapeptide and tetrapeptide murein units (uncrosslinked, middle of chain) ⇌ D-Alanine + two linked disacharide tetrapeptide murein units (uncrosslinked, middle of chain) | cytosol | 3.4.16.4 | QQR14430_1 or QQR14483_1 or QQR14772_1 or QQR15008_1 | -
murein D,D-carboxypeptidase (murein5p3p) (periplasm) | H2O + two linked disacharide pentapeptide and tripeptide murein units (uncrosslinked, middle of chain) ⇌ D-Alanine + two linked disacharide tetrapeptide and tripeptide murein units (uncrosslinked, middle of chain) | cytosol | 3.4.16.4 | QQR14430_1 or QQR14483_1 or QQR14772_1 or QQR15008_1 | -

Subsystem: peptidoglycan maturation (meso-diaminopimelate containing)